# Pyruvate metabolism - Mesorhizobium sp. WSM4906
KEGG pathway mewm00620
Organism: Mesorhizobium sp. WSM4906 (Prokaryotes > Bacteria > Alphaproteobacteria > Mesorhizobium)
The steps and any description are KEGG's general ones. This genome's genes are matched to them by orthology.
Only part of this genome's gene assignments is listed here.
Class: Metabolism > Carbohydrate metabolism

[Reactions]
  Pyruvate + Thiamin diphosphate => 2-(alpha-Hydroxyethyl)thiamine diphosphate. Pyruvate + Thiamin diphosphate <=> 2-(alpha-Hydroxyethyl)thiamine diphosphate + CO2 (R00014, EC 1.2.4.1). Catalysed by pyruvate dehydrogenase E1 component subunit alpha: pdhA (QAZ22_21135).
  2-(alpha-Hydroxyethyl)thiamine diphosphate + Enzyme N6-(lipoyl)lysine <=> [Dihydrolipoyllysine-residue acetyltransferase] S-acetyldihydrolipoyllysine + Thiamin diphosphate (R03270, EC 1.2.4.1). Catalysed by pyruvate dehydrogenase E1 component subunit alpha: pdhA.
  Enzyme N6-(dihydrolipoyl)lysine <=> Enzyme N6-(lipoyl)lysine. Enzyme N6-(dihydrolipoyl)lysine + NAD+ <=> Enzyme N6-(lipoyl)lysine + NADH + H+ (R07618, EC 1.8.1.4). Catalysed by dihydrolipoyl dehydrogenase: lpdA (QAZ22_04185), lpdA (QAZ22_04760), lpdA (QAZ22_21160).
  Oxaloacetate <=> (S)-Malate. (S)-Malate + NAD+ <=> Oxaloacetate + NADH + H+ (R00342, EC 1.1.1.37). Catalysed by malate dehydrogenase: mdh (QAZ22_04700).
  Phosphoenolpyruvate => Pyruvate. ATP + Pyruvate <=> ADP + Phosphoenolpyruvate (R00200, EC 2.7.1.40). Catalysed by pyruvate kinase: pyk (QAZ22_08235).
  Acetyl-CoA => Acetoacetyl-CoA. 2 Acetyl-CoA <=> CoA + Acetoacetyl-CoA (R00238, EC 2.3.1.9). Catalysed by acetyl-CoA C-acetyltransferase: QAZ22_32010.
  Pyruvate => Oxaloacetate. ATP + Pyruvate + HCO3- <=> ADP + Orthophosphate + Oxaloacetate (R00344, EC 6.4.1.1). Catalysed by pyruvate carboxylase: pyc (QAZ22_07700).
  Acetyl-CoA => Malonyl-CoA. ATP + Acetyl-CoA + HCO3- <=> ADP + Orthophosphate + Malonyl-CoA (R00742, EC 6.4.1.2). Catalysed by acetyl-CoA carboxylase carboxyl transferase subunit alpha: QAZ22_09085; acetyl-CoA carboxylase carboxyl transferase subunit beta: accD (QAZ22_02825).
  Acetyl-CoA <=> Acetate. Acetyl-CoA + Propanoate <=> Acetate + Propanoyl-CoA (R00928, EC 2.8.3.1). Catalysed by propionate CoA-transferase: QAZ22_11490.
  Acetyl-CoA => alpha-Isopropylmalate. alpha-Isopropylmalate + CoA <=> Acetyl-CoA + 3-Methyl-2-oxobutanoic acid + H2O (R01213, EC 2.3.3.13). Catalysed by 2-isopropylmalate synthase: leuA (QAZ22_12570), cimA (QAZ22_26605).
  Phosphoenolpyruvate => Pyruvate. Nucleoside triphosphate + Pyruvate <=> NDP + Phosphoenolpyruvate (R02320, EC 2.7.1.40). Catalysed by pyruvate kinase: pyk.
  (S)-Malate <=> Fumarate. (S)-Malate <=> Fumarate + H2O (R01082, EC 4.2.1.2). Catalysed by fumarate hydratase, class II: fumC (QAZ22_23675).
  (S)-Lactate => Pyruvate. (S)-Lactate + 2 Ferricytochrome c <=> Pyruvate + 2 Ferrocytochrome c + 2 H+ (R00196, EC 1.1.2.3). Catalysed by L-lactate dehydrogenase (cytochrome): QAZ22_30520.
  Acetaldehyde <=> Acetate. Acetaldehyde + NAD+ + H2O <=> Acetate + NADH + H+ (R00710, EC 1.2.1.3). Catalysed by aldehyde dehydrogenase (NAD+): QAZ22_22800.
  Ethanol <=> Acetaldehyde. Ethanol + NAD+ <=> Acetaldehyde + NADH + H+ (R00754, EC 1.1.1.1). Catalysed by alcohol dehydrogenase, propanol-preferring: QAZ22_11115.
  (R)-S-Lactoylglutathione => (R)-Lactate. (R)-S-Lactoylglutathione + H2O <=> Glutathione + (R)-Lactate (R01736, EC 3.1.2.6). Catalysed by hydroxyacylglutathione hydrolase: QAZ22_13090.
